Cardiolipin Biosynthesis CL(18:1(9Z)/18:3(9Z,12Z,15Z)/22:0/22:1(13Z)) (SMP0081700, PW082716)

Organism: Arabidopsis thaliana
Category: Metabolite Pathway / Metabolic

Description
Cardiolipin (CL) is an important component of the inner mitochondrial membrane, and it is essential for the optimal function of numerous enzymes that are involved in mitochondrial energy metabolism (Wikipedia). Cardiolipin biosynthesis occurs mainly in the mitochondria. All membrane-localized enzymes are coloured dark green in the image. First, dihydroxyacetone phosphate (or glycerone phosphate) from glycolysis is used by the chloroplastic enzyme glycerol-3-phosphate dehydrogenase [NAD(+)] to synthesize sn-glycerol 3-phosphate. Second, the mitochondrial enzyme glycerol-3-phosphate acyltransferase esterifies an acyl-group to the sn-1 position of sn-glycerol 3-phosphate to form 1-acyl-sn-glycerol 3-phosphate (lysophosphatidic acid or LPA). Third, the enzyme 1-acyl-sn-glycerol-3-phosphate acyltransferase converts LPA into phosphatidic acid (PA or 1,2-diacyl-sn-glycerol 3-phosphate) by esterifying an acyl-group to the sn-2 position of the glycerol backbone. PA is then transferred to the inner mitochondrial membrane to continue cardiolipin synthesis. Fourth, magnesium-dependent phosphatidate cytidylyltransferase catalyzes the conversion of PA into CDP-diacylglycerol. Fifth, CDP-diacylglycerol--glycerol-3-phosphate 3-phosphatidyltransferase synthesizes phosphatidylglycerophosphate (PGP). Sixth, phosphatidylglycerophosphatase and protein-tyrosine phosphatase dephosphorylates PGP to form phosphatidylglycerol (PG). Last, cardiolipin synthase catalyzes the synthesis of cardiolipin by transferring a phosphatidyl group from a second CDP-diacylglycerol to PG. It requires a divalent metal cation cofactor.

Proteins
Cardiolipin synthase (CMP-forming), mitochondrial (CLS, Q93YW7); Phosphatidate cytidylyltransferase 1 (CDS1, O04928); 1-acyl-sn-glycerol-3-phosphate acyltransferase 3 (LPAT3, Q9SYC8); Putative dual specificity protein phosphatase DSP8 (AT2G35680, Q9ZQP1); glycerol-3-phosphate acyltransferase 1 (GPAT1, Q9SHJ5); CDP-diacylglycerol--glycerol-3-phosphate 3-phosphatidyltransferase 1, chloroplastic (PGP1, O80952); Glycerol-3-phosphate dehydrogenase [NAD(+)] 1, chloroplastic (DHAPRD, Q9SCX9)

Metabolites
CDP-DG(18:1(9Z)/18:3(9Z,12Z,15Z)); CDP-DG(22:0/22:1(13Z)); CL(18:1(9Z)/18:3(9Z,12Z,15Z)/22:0/22:1(13Z)); Coenzyme A; Cytidine monophosphate; Cytidine triphosphate; Dihydroxyacetone phosphate; Glycerol 3-phosphate; Hydrogen Ion; LPA(18:1(9Z)/0:0); NAD; NADH; Oleoyl-CoA; PA(18:1(9Z)/18:3(9Z,12Z,15Z)); PG(18:1(9Z)/18:3(9Z,12Z,15Z)); PGP(18:1(9Z)/18:3(9Z,12Z,15Z)); Phosphate; Pyrophosphate; Water; alpha-Linolenoyl-CoA

Reactions and transport
1. NADH + Dihydroxyacetone phosphate + Hydrogen Ion => NAD + Glycerol 3-phosphate; catalysed by Glycerol-3-phosphate dehydrogenase [NAD(+)], chloroplastic (DHAPRD)
2. Oleoyl-CoA + Glycerol 3-phosphate => Coenzyme A + LPA(18:1(9Z)/0:0); catalysed by glycerol-3-phosphate acyltransferase 1 (GPAT1)
3. LPA(18:1(9Z)/0:0) + alpha-Linolenoyl-CoA => Coenzyme A + PA(18:1(9Z)/18:3(9Z,12Z,15Z)); catalysed by 1-acyl-sn-glycerol-3-phosphate acyltransferase 3 (LPAT3)
4. Transport: PA(18:1(9Z)/18:3(9Z,12Z,15Z)) [Mitochondrial Outer Membrane] => PA(18:1(9Z)/18:3(9Z,12Z,15Z)) [Mitochondrial Inner Membrane]
5. Cytidine triphosphate + PA(18:1(9Z)/18:3(9Z,12Z,15Z)) => CDP-DG(18:1(9Z)/18:3(9Z,12Z,15Z)) + Pyrophosphate; catalysed by Phosphatidate cytidylyltransferase 1 (CDS1); EC 2.7.7.41
6. CDP-DG(18:1(9Z)/18:3(9Z,12Z,15Z)) + Glycerol 3-phosphate => Cytidine monophosphate + PGP(18:1(9Z)/18:3(9Z,12Z,15Z)); catalysed by CDP-diacylglycerol--glycerol-3-phosphate 3-phosphatidyltransferase 1, chloroplastic (PGP1); EC 2.7.8.5
7. Water + PGP(18:1(9Z)/18:3(9Z,12Z,15Z)) => PG(18:1(9Z)/18:3(9Z,12Z,15Z)) + Phosphate; catalysed by Putative dual specificity protein phosphatase DSP8 (AT2G35680)
8. PG(18:1(9Z)/18:3(9Z,12Z,15Z)) + CDP-DG(22:0/22:1(13Z)) => Cytidine monophosphate + CL(18:1(9Z)/18:3(9Z,12Z,15Z)/22:0/22:1(13Z)); catalysed by Cardiolipin synthase (CMP-forming), mitochondrial (CLS)

Linked pathways
Glycolysis via Dihydroxyacetone phosphate

References
PMID 22409430, PMID 22303259, PMID 9628582, PMID 27862469, PMID 14593172, PMID 12897259, PMID 11130712, PMID 14993207, PMID 9085581, PMID 12068104, PMID 10617197